One subsystem of 29348.0 (lanl/friendlyNets), a genome-scale metabolic model of Thomasclavelia spiroformis: 4 reactions and 5 genes.
The model file names no subsystems; reactions are grouped by the subsystem or pathway that their identifiers have in BiGG, VMH, KEGG or MetaCyc, so a group may be only a fragment of its pathway.

reaction | equation | compartment | EC | gene rule | PMID
dTTP:alpha-D-glucose-1-phosphate thymidylyltransferase | Glucose-1-phosphate + TTP => PPi + dTDPglucose | cytosol | 2.7.7.24 | WP_004610834.1 | -
dTDPglucose 4,6-hydro-lyase | dTDPglucose => H2O + dTDP-4-oxo-6-deoxy-D-glucose | cytosol | 4.2.1.46 | WP_004610832.1 | -
dTDP-4-dehydro-6-deoxy-D-glucose 3,5-epimerase | dTDP-4-oxo-6-deoxy-D-glucose <=> dTDP-4-oxo-L-rhamnose | cytosol | 5.1.3.13 | WP_004610833.1 | -
dTDP-6-deoxy-L-mannose:NADP+ 4-oxidoreductase | dTDP-rhamnose + NADP <=> NADPH + H+ + dTDP-4-oxo-L-rhamnose | cytosol | 1.1.1.133 | WP_004610811.1 or WP_117605157.1 | -

Subsystem: Streptomycin biosynthesis